1825069.0 (lanl/friendlyNets): Vitamin B6 metabolism
Organism: Streptococcus marmotae
5 reactions and 4 genes.
The model file names no subsystems; reactions are grouped by the subsystem or pathway that their identifiers have in BiGG, VMH, KEGG or MetaCyc, so a group may be only a fragment of its pathway.

1. NAD-dependent threonine 4-phosphate dehydrogenase, EC 1.1.1.262
   4-(Phosphonooxy)-threonine + NAD <=> 2-Amino-3-oxo-4-phosphonooxybutyrate + NADH + H+  (cytosol)
   Genes: WP_067087990.1

2. ATP:pyridoxal 5'-phosphotransferase, EC 2.7.1.35
   Pyridoxal + ATP => Pyridoxal phosphate + ADP + H+  (cytosol)
   Genes: WP_067086691.1

3. O-Phospho-4-hydroxy-L-threonine phospho-lyase (adding water), EC 4.2.3.1
   H2O + 4-(Phosphonooxy)-threonine => 4-Hydroxy-L-threonine + Phosphate  (cytosol)
   Genes: WP_067088035.1

4. ATP:pyridoxal 5'-phosphotransferase, EC 2.7.1.35
   PM + ATP => Pyridoxamine phosphate + ADP + H+  (cytosol)
   Genes: WP_067086691.1

5. O-Phospho-4-hydroxy-L-threonine:2-oxoglutarate aminotransferase, EC 2.6.1.52
   2-Oxoglutarate + 4-(Phosphonooxy)-threonine <=> 2-Oxo-3-hydroxy-4-phosphobutanoate + L-Glutamate  (cytosol)
   Genes: WP_067085834.1

Genes: WP_067087990.1, WP_067086691.1, WP_067088035.1, WP_067085834.1